AGORA2 Escherichia coli FDA506: Vitamin A metabolism
Organism: Escherichia coli FDA506
4 reactions and 9 genes.

reaction | equation | compartment | EC | gene rule | PMID
Retinol Dehydrogenase (All-Trans) | Nicotinamide adenine dinucleotide + All-trans-Retinol <=> proton + Nicotinamide adenine dinucleotide - reduced + All-trans-Retinal | cytosol | 1.1.1.1, 1.1.1.105 | BE93_RS20635 or BE93_RS14625 or BE93_RS02365 or BE93_RS13270 or BE93_RS23105 | -
Retinol Isomerase (11-Cis) | All-trans-Retinol <=> 11-cis-retinol | cytosol | 5.2.1.7 | WP_001216325.1 | -
Long-Chain-Alcohol O-Fatty-Acyltransferase | Palmitoyl-CoA (n-C16:0CoA) + 11-cis-retinol <=> 11-Cis-Retinyl-Palmitate + Coenzyme A | cytosol | 2.3.1.75, 2.3.1.76, 2.3.1.135 | WP_000086716.1 or WP_000582946.1 or BE93_RS08540 | -
Acyl-CoA:retinol O-acyltransferase | Acyl coenzyme A + All-trans-Retinol <=> Retinyl Ester + Coenzyme A + proton | cytosol | - | WP_000086716.1 or WP_000582946.1 or BE93_RS08540 | -